A KEGG organism pathway
Organism: Corynebacterium vitaeruminis (Prokaryotes > Bacteria > Actinomycetota > Corynebacterium) (part 2 of 2)
Genes are placed on KEGG's reference pathway by orthology. The organism may not use every step.

[Reaction sequence 13]
9) Protoporphyrinogen IX => Protoporphyrin. Protoporphyrinogen IX + 3 Oxygen <=> Protoporphyrin + 3 Hydrogen peroxide (R03222, EC 1.3.3.4). Catalysed by protoporphyrinogen/coproporphyrinogen III oxidase: B843_01910.
10) Protoporphyrin => Heme. Protoporphyrin + Fe2+ <=> Heme + 2 H+ (R00310, EC 4.98.1.1). Catalysed by protoporphyrin/coproporphyrin ferrochelatase: hemH.

[Reaction sequence 14 (genes listed for only part of it)]
1) GTP => 2,5-Diamino-6-(5-phospho-D-ribosylamino)pyrimidin-4(3H)-one. GTP + 4 H2O <=> Formate + 2,5-Diamino-6-(5-phospho-D-ribosylamino)pyrimidin-4(3H)-one + 2 Orthophosphate (R00425, EC 3.5.4.25). Catalysed by 3,4-dihydroxy 2-butanone 4-phosphate synthase / GTP cyclohydrolase II: B843_07455.
2) 2,5-Diamino-6-(5-phospho-D-ribosylamino)pyrimidin-4(3H)-one => 5-Amino-6-(5'-phosphoribosylamino)uracil. 2,5-Diamino-6-(5-phospho-D-ribosylamino)pyrimidin-4(3H)-one + H2O <=> 5-Amino-6-(5'-phosphoribosylamino)uracil + Ammonia (R03459, EC 3.5.4.26). Catalysed by diaminohydroxyphosphoribosylaminopyrimidine deaminase / 5-amino-6-(5-phosphoribosylamino)uracil reductase: B843_07465.
3) 5-Amino-6-(5'-phosphoribosylamino)uracil => 5-Amino-6-(5'-phospho-D-ribitylamino)uracil. 5-Amino-6-(5'-phospho-D-ribitylamino)uracil + NADP+ <=> 5-Amino-6-(5'-phosphoribosylamino)uracil + NADPH + H+ (R03458, EC 1.1.1.193). Catalysed by diaminohydroxyphosphoribosylaminopyrimidine deaminase / 5-amino-6-(5-phosphoribosylamino)uracil reductase: B843_07465.
4) 5-Amino-6-(5'-phospho-D-ribitylamino)uracil => 5-Amino-6-(1-D-ribitylamino)uracil. Reaction R07280. No gene is listed for this step.
5) New starting compound: D-Ribulose 5-phosphate => L-3,4-Dihydroxybutan-2-one 4-phosphate. D-Ribulose 5-phosphate <=> L-3,4-Dihydroxybutan-2-one 4-phosphate + Formate (R07281, EC 4.1.99.12). Catalysed by 3,4-dihydroxy 2-butanone 4-phosphate synthase / GTP cyclohydrolase II: B843_07455.
6) 5-Amino-6-(1-D-ribitylamino)uracil + L-3,4-Dihydroxybutan-2-one 4-phosphate => 6,7-Dimethyl-8-(D-ribityl)lumazine. 5-Amino-6-(1-D-ribitylamino)uracil + L-3,4-Dihydroxybutan-2-one 4-phosphate <=> 6,7-Dimethyl-8-(D-ribityl)lumazine + 2 H2O + Orthophosphate (R04457, EC 2.5.1.78). Catalysed by 6,7-dimethyl-8-ribityllumazine synthase: ribH (B843_07450).
7) 6,7-Dimethyl-8-(D-ribityl)lumazine => Riboflavin. 2 6,7-Dimethyl-8-(D-ribityl)lumazine <=> Riboflavin + 5-Amino-6-(1-D-ribitylamino)uracil (R00066, EC 2.5.1.9). Catalysed by riboflavin synthase: B843_07460.
8) Riboflavin => FMN. ATP + Riboflavin <=> ADP + FMN (R00549, EC 2.7.1.26). Catalysed by riboflavin kinase / FMN adenylyltransferase: B843_08215.
9) FMN => FAD. ATP + FMN <=> Diphosphate + FAD (R00161, EC 2.7.7.2). Catalysed by riboflavin kinase / FMN adenylyltransferase: B843_08215.

[Reaction sequence 15 (genes listed for only part of it)]
1) Chorismate <=> Isochorismate. Reaction R01717. No gene is listed for this step.
2) Isochorismate => 2-Succinyl-5-enolpyruvyl-6-hydroxy-3-cyclohexene-1-carboxylate. Isochorismate + 2-Oxoglutarate <=> 2-Succinyl-5-enolpyruvyl-6-hydroxy-3-cyclohexene-1-carboxylate + CO2 (R08165, EC 2.2.1.9). Catalysed by 2-succinyl-5-enolpyruvyl-6-hydroxy-3-cyclohexene-1-carboxylate synthase: B843_02025.
3) 2-Succinyl-5-enolpyruvyl-6-hydroxy-3-cyclohexene-1-carboxylate => (1R,6R)-6-Hydroxy-2-succinylcyclohexa-2,4-diene-1-carboxylate. Reaction R08166. No gene is listed for this step.
4) (1R,6R)-6-Hydroxy-2-succinylcyclohexa-2,4-diene-1-carboxylate => 2-Succinylbenzoate. 2-Succinylbenzoate + H2O <=> (1R,6R)-6-Hydroxy-2-succinylcyclohexa-2,4-diene-1-carboxylate (R04031, EC 4.2.1.113). Catalysed by o-succinylbenzoate synthase: B843_02015.
5) 2-Succinylbenzoate => 2-Succinylbenzoyl-CoA. ATP + 2-Succinylbenzoate + CoA <=> AMP + Diphosphate + 2-Succinylbenzoyl-CoA (R04030, EC 6.2.1.26). Catalysed by o-succinylbenzoate---CoA ligase: B843_01985.
6) 2-Succinylbenzoyl-CoA => 1,4-Dihydroxy-2-naphthoyl-CoA. 2-Succinylbenzoyl-CoA <=> 1,4-Dihydroxy-2-naphthoyl-CoA + H2O (R07263, EC 4.1.3.36). Catalysed by naphthoate synthase: B843_01995.
7) 1,4-Dihydroxy-2-naphthoyl-CoA => 1,4-Dihydroxy-2-naphthoate. 1,4-Dihydroxy-2-naphthoyl-CoA + H2O <=> 1,4-Dihydroxy-2-naphthoate + CoA (R07262, EC 3.1.2.28). Catalysed by 1,4-dihydroxy-2-naphthoyl-CoA hydrolase: B843_06875.
8) 1,4-Dihydroxy-2-naphthoate + all-trans-Polyprenyl diphosphate => Demethylmenaquinol. all-trans-Polyprenyl diphosphate + 1,4-Dihydroxy-2-naphthoate <=> Demethylmenaquinol + Diphosphate + CO2 (R10757, EC 2.5.1.74). Catalysed by 1,4-dihydroxy-2-naphthoate polyprenyltransferase: B843_01965.
9) Demethylmenaquinol => Menaquinol. Demethylmenaquinol + S-Adenosyl-L-methionine <=> Menaquinol + S-Adenosyl-L-homocysteine (R09736, EC 2.1.1.163). Catalysed by demethylmenaquinone methyltransferase / 2-methoxy-6-polyprenyl-1,4-benzoquinol methylase: ubiE (B843_02040).

[Reaction sequence 16]
1) L-Glutamine => Carbamoyl phosphate. 2 ATP + L-Glutamine + HCO3- + H2O <=> 2 ADP + Orthophosphate + L-Glutamate + Carbamoyl phosphate (R00575, EC 6.3.5.5). Catalysed by carbamoyl-phosphate synthase large subunit: carB (B843_07530); carbamoyl-phosphate synthase small subunit: B843_07535.
2) Carbamoyl phosphate => N-Carbamoyl-L-aspartate. Carbamoyl phosphate + L-Aspartate <=> Orthophosphate + N-Carbamoyl-L-aspartate (R01397, EC 2.1.3.2). Catalysed by aspartate carbamoyltransferase catalytic subunit: pyrB (B843_07545).
3) N-Carbamoyl-L-aspartate => (S)-Dihydroorotate. (S)-Dihydroorotate + H2O <=> N-Carbamoyl-L-aspartate (R01993, EC 3.5.2.3). Catalysed by dihydroorotase: pyrC (B843_07540).
4) (S)-Dihydroorotate => Orotate. (S)-Dihydroorotate + Quinone <=> Orotate + Hydroquinone (R01868, EC 1.3.5.2). Catalysed by dihydroorotate dehydrogenase: B843_07155.
5) Orotate + 5-Phospho-alpha-D-ribose 1-diphosphate => Orotidine 5'-phosphate. Orotidine 5'-phosphate + Diphosphate <=> Orotate + 5-Phospho-alpha-D-ribose 1-diphosphate (R01870, EC 2.4.2.10). Catalysed by orotate phosphoribosyltransferase: pyrE (B843_11605).
6) Orotidine 5'-phosphate => UMP. Orotidine 5'-phosphate <=> UMP + CO2 (R00965, EC 4.1.1.23). Catalysed by orotidine-5'-phosphate decarboxylase: pyrF (B843_07525).

[Reaction sequence 17 (genes listed for only part of it)]
1) Sulfur-carrier protein => Adenylyl-[sulfur-carrier protein]. Reaction R07459. No gene is listed for this step.
2) Adenylyl-[sulfur-carrier protein] => Thiocarboxy-[sulfur-carrier protein]. Reaction R07461. No gene is listed for this step.
3) New starting compound: Glycine => Iminoglycine. Glycine + Oxygen <=> Iminoglycine + Hydrogen peroxide (R07463, EC 1.4.3.19). Catalysed by glycine oxidase: B843_08480.
4) 1-Deoxy-D-xylulose 5-phosphate + Iminoglycine + Thiocarboxy-[sulfur-carrier protein] => 2-[(2R,5Z)-2-Carboxy-4-methylthiazol-5(2H)-ylidene]ethyl phosphate. 1-Deoxy-D-xylulose 5-phosphate + Iminoglycine + Thiocarboxy-[sulfur-carrier protein] <=> 2-[(2R,5Z)-2-Carboxy-4-methylthiazol-5(2H)-ylidene]ethyl phosphate + Sulfur-carrier protein + 2 H2O (R10247, EC 2.8.1.10). Catalysed by thiazole synthase: thiG (B843_08490).
5) 2-[(2R,5Z)-2-Carboxy-4-methylthiazol-5(2H)-ylidene]ethyl phosphate => 2-(2-Carboxy-4-methylthiazol-5-yl)ethyl phosphate. Reaction R09977. No gene is listed for this step.
6) New starting compound: Aminoimidazole ribotide => 4-Amino-2-methyl-5-(phosphooxymethyl)pyrimidine. Aminoimidazole ribotide + S-Adenosyl-L-methionine <=> 4-Amino-2-methyl-5-(phosphooxymethyl)pyrimidine + 5'-Deoxyadenosine + L-Methionine + Formate + CO (R03472, EC 4.1.99.17). Catalysed by phosphomethylpyrimidine synthase: B843_08470.
7) 4-Amino-2-methyl-5-(phosphooxymethyl)pyrimidine => 4-Amino-5-hydroxymethyl-2-methylpyrimidine diphosphate. ATP + 4-Amino-2-methyl-5-(phosphooxymethyl)pyrimidine <=> ADP + 4-Amino-5-hydroxymethyl-2-methylpyrimidine diphosphate (R04509, EC 2.7.4.7). Catalysed by hydroxymethylpyrimidine/phosphomethylpyrimidine kinase: B843_02370.
8) 4-Amino-5-hydroxymethyl-2-methylpyrimidine diphosphate + 2-(2-Carboxy-4-methylthiazol-5-yl)ethyl phosphate => Thiamin monophosphate. 4-Amino-5-hydroxymethyl-2-methylpyrimidine diphosphate + 2-(2-Carboxy-4-methylthiazol-5-yl)ethyl phosphate <=> Thiamin monophosphate + Diphosphate + CO2 (R10712, EC 2.5.1.3). Catalysed by thiamine-phosphate pyrophosphorylase: thiE (B843_08475).
9) Thiamin monophosphate => Thiamin diphosphate. ATP + Thiamin monophosphate <=> ADP + Thiamin diphosphate (R00617, EC 2.7.4.16). Catalysed by thiamine-monophosphate kinase: B843_06310.

[Further reactions]
* Cobalt-sirohydrochlorin => Cobalt-factor III. Cobalt-sirohydrochlorin + S-Adenosyl-L-methionine <=> Cobalt-factor III + S-Adenosyl-L-homocysteine (R05808, EC 2.1.1.151). Catalysed by precorrin-2 C20-methyltransferase / precorrin-3B C17-methyltransferase: B843_06975.
* Cobalt-precorrin 4 => Cobalt-precorrin 5A. Cobalt-precorrin 4 + S-Adenosyl-L-methionine <=> Cobalt-precorrin 5A + S-Adenosyl-L-homocysteine (R05810, EC 2.1.1.271). Catalysed by precorrin-4/cobalt-precorrin-4 C11-methyltransferase: B843_06990.
* Cobalt-precorrin 6 => Cobalt-dihydro-precorrin 6. Cobalt-precorrin 6 + NADH + H+ <=> Cobalt-dihydro-precorrin 6 + NAD+ (R05812, EC 1.3.1.106). Catalysed by precorrin-6A/cobalt-precorrin-6A reductase: B843_06985.
* Cobalt-dihydro-precorrin 6 => Cobalt-precorrin 7. Cobalt-dihydro-precorrin 6 + S-Adenosyl-L-methionine <=> Cobalt-precorrin 7 + S-Adenosyl-L-homocysteine + CO2 (R07774, EC 2.1.1.196). Catalysed by precorrin-6B C5,15-methyltransferase / cobalt-precorrin-6B C5,C15-methyltransferase: B843_06995.
* Cobalt-precorrin 7 => Cobalt-precorrin 8. Cobalt-precorrin 7 + S-Adenosyl-L-methionine <=> Cobalt-precorrin 8 + S-Adenosyl-L-homocysteine (R07775, EC 2.1.1.289). Catalysed by precorrin-6B C5,15-methyltransferase / cobalt-precorrin-6B C5,C15-methyltransferase: B843_06995.
* Cobalt-precorrin 8 <=> Cobyrinate (R05814, EC 5.4.99.60). Catalysed by precorrin-8X/cobalt-precorrin-8 methylmutase: B843_06970.
* Cobyrinate => Cob(II)yrinate a,c diamide. Cobyrinate + 2 L-Glutamine + 2 ATP + 2 H2O <=> Cob(II)yrinate a,c diamide + 2 L-Glutamate + 2 ADP + 2 Orthophosphate (R05815, EC 6.3.5.11). Catalysed by cobyrinic acid a,c-diamide synthase: B843_08300.
* 3-Ketoglutaryl-[acp] methyl ester => 3-Hydroxyglutaryl-[acp] methyl ester. 3-Ketoglutaryl-[acp] methyl ester + NADPH + H+ <=> 3-Hydroxyglutaryl-[acp] methyl ester + NADP+ (R10116, EC 1.1.1.100). Catalysed by 3-oxoacyl-[acyl-carrier protein] reductase: fabG (B843_03880).
* 3-Ketopimeloyl-[acp] methyl ester => 3-Hydroxypimeloyl-[acp] methyl ester. 3-Ketopimeloyl-[acp] methyl ester + NADPH + H+ <=> 3-Hydroxypimeloyl-[acp] methyl ester + NADP+ (R10120, EC 1.1.1.100). Catalysed by 3-oxoacyl-[acyl-carrier protein] reductase: fabG.
* 2-Methoxy-6-all-trans-polyprenyl-1,4-benzoquinol => 5-Methoxy-2-methyl-3-(all-trans-polyprenyl)benzene-1,4-diol. S-Adenosyl-L-methionine + 2-Methoxy-6-all-trans-polyprenyl-1,4-benzoquinol <=> S-Adenosyl-L-homocysteine + 5-Methoxy-2-methyl-3-(all-trans-polyprenyl)benzene-1,4-diol (R09737, EC 2.1.1.201). Catalysed by demethylmenaquinone methyltransferase / 2-methoxy-6-polyprenyl-1,4-benzoquinol methylase: ubiE.
* D-Fructose 6-phosphate => D-Mannose 6-phosphate. D-Mannose 6-phosphate <=> D-Fructose 6-phosphate (R00772, EC 5.3.1.8). Catalysed by mannose-6-phosphate isomerase: B843_03055.
* D-Mannose 1-phosphate => GDP-mannose. GTP + D-Mannose 1-phosphate <=> Diphosphate + GDP-mannose (R00885, EC 2.7.7.13). Catalysed by mannose-1-phosphate guanylyltransferase: B843_03020.
* D-Glucose 1-phosphate => UDP-glucose. UTP + D-Glucose 1-phosphate <=> Diphosphate + UDP-glucose (R00289, EC 2.7.7.9). Catalysed by UTP--glucose-1-phosphate uridylyltransferase: B843_04595.
* UDP-glucose => UDP-glucuronate. UDP-glucose + H2O + 2 NAD+ <=> UDP-glucuronate + 2 NADH + 2 H+ (R00286, EC 1.1.1.22). Catalysed by UDPglucose 6-dehydrogenase: B843_11900.
* 2-Oxo-3-hydroxy-4-phosphobutanoate <=> O-Phospho-4-hydroxy-L-threonine. O-Phospho-4-hydroxy-L-threonine + 2-Oxoglutarate <=> 2-Oxo-3-hydroxy-4-phosphobutanoate + L-Glutamate (R05085, EC 2.6.1.52). Catalysed by phosphoserine aminotransferase: B843_04170.
* GTP => (8S)-3',8-Cyclo-7,8-dihydroguanosine 5'-triphosphate. GTP + S-Adenosyl-L-methionine + Reduced acceptor <=> (8S)-3',8-Cyclo-7,8-dihydroguanosine 5'-triphosphate + 5'-Deoxyadenosine + L-Methionine + Acceptor (R09394, EC 4.1.99.22). Catalysed by GTP 3',8-cyclase: moaA (B843_02365).
* (8S)-3',8-Cyclo-7,8-dihydroguanosine 5'-triphosphate => Precursor Z. (8S)-3',8-Cyclo-7,8-dihydroguanosine 5'-triphosphate + H2O <=> Precursor Z + Diphosphate (R11372, EC 4.6.1.17). Catalysed by cyclic pyranopterin monophosphate synthase: B843_02355.
* Adenylated molybdopterin => Molybdoenzyme molybdenum cofactor. Adenylated molybdopterin + Molybdate <=> Molybdoenzyme molybdenum cofactor + AMP + H2O (R09735, EC 2.10.1.1). Catalysed by molybdopterin molybdotransferase: B843_02360, B843_04600.
* 8-Amino-7-(carboxyamino)nonanoate => Dethiobiotin. 8-Amino-7-(carboxyamino)nonanoate + ATP <=> Dethiobiotin + ADP + Orthophosphate (R12934, EC 6.3.3.3). Catalysed by dethiobiotin synthetase: B843_06720, B843_06735.
* Fe-coproporphyrin III => Heme. Fe-coproporphyrin III + 2 S-Adenosyl-L-methionine <=> Heme + 2 CO2 + 2 5'-Deoxyadenosine + 2 L-Methionine (R12002, EC 1.3.98.6). Catalysed by AdoMet-dependent heme synthase: B843_05255.
* D-Ribose 5-phosphate + D-Glyceraldehyde 3-phosphate + L-Glutamine => Pyridoxal phosphate. D-Ribose 5-phosphate + D-Glyceraldehyde 3-phosphate + L-Glutamine <=> Pyridoxal phosphate + L-Glutamate + 3 H2O + Orthophosphate (R10089, EC 4.3.3.6). Catalysed by pyridoxal 5'-phosphate synthase pdxS subunit: B843_11475; pyridoxal 5'-phosphate synthase pdxT subunit: B843_11470.
* Chorismate => 4-Amino-4-deoxychorismate. Chorismate + L-Glutamine <=> 4-Amino-4-deoxychorismate + L-Glutamate (R01716, EC 2.6.1.85). Catalysed by para-aminobenzoate synthetase: B843_01220.
* 4-Amino-4-deoxychorismate => 4-Aminobenzoate. 4-Amino-4-deoxychorismate <=> 4-Aminobenzoate + Pyruvate (R05553, EC 4.1.3.38). Catalysed by 4-amino-4-deoxychorismate lyase: B843_10830.
* Heme => Heme O. Heme + H2O + trans,trans-Farnesyl diphosphate <=> Heme O + Diphosphate (R07411, EC 2.5.1.141). Catalysed by heme o synthase: B843_07370.
* Heme O => Heme A. Heme O + H2O + 2 Acceptor <=> Heme A + 2 Reduced acceptor (R07412, EC 1.17.99.9). Catalysed by heme a synthase: B843_07365.
* GTP => 7,8-Dihydroneopterin 3'-triphosphate. GTP + H2O <=> 7,8-Dihydroneopterin 3'-triphosphate + Formate (R00424, EC 3.5.4.16). Catalysed by GTP cyclohydrolase IA: folE.
* 4-Methyl-5-(2-phosphooxyethyl)thiazole + 4-Amino-5-hydroxymethyl-2-methylpyrimidine diphosphate => Thiamin monophosphate. 4-Amino-5-hydroxymethyl-2-methylpyrimidine diphosphate + 4-Methyl-5-(2-phosphooxyethyl)thiazole <=> Diphosphate + Thiamin monophosphate (R03223, EC 2.5.1.3). Catalysed by thiamine-phosphate pyrophosphorylase: thiE.
* NAD+ => NADP+. ATP + NAD+ <=> ADP + NADP+ (R00104, EC 2.7.1.23). Catalysed by NAD+ kinase: ppnK (B843_06670).
* Dihydrofolate <=> Folate. Dihydrofolate + NAD+ <=> Folate + NADH + H+ (R02235, EC 1.5.1.3). Catalysed by dihydrofolate reductase: B843_04345.
* Folate => Tetrahydrofolate. Tetrahydrofolate + 2 NAD+ <=> Folate + 2 NADH + 2 H+ (R00937, EC 1.5.1.3). Catalysed by dihydrofolate reductase: B843_04345.
* Tetrahydrofolate <=> THF-L-glutamate. ATP + Tetrahydrofolate + L-Glutamate <=> ADP + Orthophosphate + THF-L-glutamate (R00942, EC 6.3.2.17). Catalysed by dihydrofolate synthase / folylpolyglutamate synthase: B843_09920.
* Folate => Tetrahydrofolate. Tetrahydrofolate + 2 NADP+ <=> Folate + 2 NADPH + 2 H+ (R00940, EC 1.5.1.3). Catalysed by dihydrofolate reductase: B843_04345.
* Dihydrofolate <=> Folate. Dihydrofolate + NADP+ <=> Folate + NADPH + H+ (R02236, EC 1.5.1.3). Catalysed by dihydrofolate reductase: B843_04345.
* 4-Amino-5-hydroxymethyl-2-methylpyrimidine => 4-Amino-2-methyl-5-(phosphooxymethyl)pyrimidine. ATP + 4-Amino-5-hydroxymethyl-2-methylpyrimidine <=> ADP + 4-Amino-2-methyl-5-(phosphooxymethyl)pyrimidine (R03471, EC 2.7.1.49). Catalysed by hydroxymethylpyrimidine/phosphomethylpyrimidine kinase: B843_02370.
* 5-(2-Hydroxyethyl)-4-methylthiazole => 4-Methyl-5-(2-phosphooxyethyl)thiazole. ATP + 5-(2-Hydroxyethyl)-4-methylthiazole <=> ADP + 4-Methyl-5-(2-phosphooxyethyl)thiazole (R04448, EC 2.7.1.50). Catalysed by hydroxyethylthiazole kinase: B843_02375.
* Enzyme N6-(dihydrolipoyl)lysine <=> Enzyme N6-(lipoyl)lysine. Enzyme N6-(dihydrolipoyl)lysine + NAD+ <=> Enzyme N6-(lipoyl)lysine + NADH + H+ (R07618, EC 1.8.1.4). Catalysed by dihydrolipoyl dehydrogenase: B843_01730.
* Pyridoxal <=> Pyridoxal phosphate. ATP + Pyridoxal <=> ADP + Pyridoxal phosphate (R00174, EC 2.7.1.35). Catalysed by pyridoxine kinase: B843_09525.
* L-Methionine => S-Adenosyl-L-methionine. Orthophosphate + Diphosphate + S-Adenosyl-L-methionine <=> ATP + L-Methionine + H2O (R00177, EC 2.5.1.6). Catalysed by S-adenosylmethionine synthetase: B843_03545, B843_07495.
* Nicotinamide => Nicotinate. Nicotinamide + H2O <=> Nicotinate + Ammonia (R01268, EC 3.5.1.19). Catalysed by nicotinamidase/pyrazinamidase: B843_10410.
* Nicotinate => Nicotinate D-ribonucleotide. Nicotinate D-ribonucleotide + Diphosphate + ADP + Orthophosphate <=> Nicotinate + 5-Phospho-alpha-D-ribose 1-diphosphate + ATP + H2O + H+ (R01724, EC 6.3.4.21). Catalysed by nicotinate phosphoribosyltransferase: B843_10575.
* Cob(I)alamin => Cobamide coenzyme. ATP + Cob(I)alamin <=> Triphosphate + Cobamide coenzyme (R01492, EC 2.5.1.17). Catalysed by cob(I)alamin adenosyltransferase: B843_10695; cob(I)alamin adenosyltransferase: B843_08305.
* Pyridoxine <=> Pyridoxine phosphate. ATP + Pyridoxine <=> ADP + Pyridoxine phosphate (R01909, EC 2.7.1.35). Catalysed by pyridoxine kinase: B843_09525.
* L-Cysteine => [Enzyme]-S-sulfanylcysteine. [Enzyme]-cysteine + L-Cysteine <=> [Enzyme]-S-sulfanylcysteine + L-Alanine (R07460, EC 2.8.1.7). Catalysed by cysteine desulfurase: B843_05935, B843_06245.
* Octanoic acid => [Lipoyl-carrier protein E2]-N6-octanoyl-L-lysine. ATP + Octanoic acid + Lipoyl-carrier protein E2 <=> [Lipoyl-carrier protein E2]-N6-octanoyl-L-lysine + AMP + Diphosphate (R12429, EC 6.3.1.20). Catalysed by lipoate---protein ligase: B843_05135.
* 7,8-Dihydrobiopterin => Tetrahydrobiopterin. Tetrahydrobiopterin + NADP+ <=> 7,8-Dihydrobiopterin + NADPH + H+ (R11765, EC 1.5.1.3). Catalysed by dihydrofolate reductase: B843_04345.
* THF-polyglutamate <=> THF-polyglutamate. ATP + THF-polyglutamate(n) + L-Glutamate <=> ADP + Orthophosphate + THF-polyglutamate(n+1) (R04241, EC 6.3.2.17). Catalysed by dihydrofolate synthase / folylpolyglutamate synthase: B843_09920.

Name of this pathway: Biosynthesis of cofactors - Corynebacterium vitaeruminis
KEGG pathway cvt01240

[Modules complete in this genome]
* Tetrahydrofolate biosynthesis, GTP => THF (M00126)
* Adenine ribonucleotide biosynthesis, IMP => ADP,ATP (M00049)
* Pyrimidine ribonucleotide biosynthesis, UMP => UDP/UTP,CDP/CTP (M00052)
* C1-unit interconversion, prokaryotes (M00140)
* NAD biosynthesis, aspartate => quinolinate => NAD (M00115)
* Pantothenate biosynthesis, valine/L-aspartate => pantothenate (M00119)
* Coenzyme A biosynthesis, pantothenate => CoA (M00120)
* Cobalamin biosynthesis, cobyrinate a,c-diamide => cobalamin (M00122)
* Biotin biosynthesis, pimeloyl-ACP/CoA => biotin (M00123)
* Biotin biosynthesis, BioW pathway, pimelate => pimeloyl-CoA => biotin (M00577)
* Lipoic acid biosynthesis, plants and bacteria, octanoyl-ACP => dihydrolipoyl-E2/H (M00881)
* Heme biosynthesis, bacteria, glutamyl-tRNA => coproporphyrin III => heme (M00926)
* Pyridoxal phosphate biosynthesis, R5P + glyceraldehyde-3P + glutamine => pyridoxal-P (M00916)
